A KEGG organism pathway
Organism: Winogradskyella sp. PG-2 (Prokaryotes > Bacteria > Bacteroidota > Winogradskyella) (part 4 of 6)
Derived from the reference map by orthology, which does not show that the pathway is active here.

## Reaction sequence 61
7) Isopentenyl diphosphate <=> Dimethylallyl diphosphate (R01123, EC 5.3.3.2). Catalysed by isopentenyl-diphosphate Delta-isomerase: WPG_2455.

## Reaction sequence 62 (genes listed for only part of it)
1) D-Gluconic acid <=> 2-Dehydro-3-deoxy-D-gluconate. Reaction R01538. No gene is listed for this step.
2) 2-Dehydro-3-deoxy-D-gluconate <=> 2-Dehydro-3-deoxy-6-phospho-D-gluconate. ATP + 2-Dehydro-3-deoxy-D-gluconate <=> ADP + 2-Dehydro-3-deoxy-6-phospho-D-gluconate (R01541, EC 2.7.1.45). Catalysed by 2-dehydro-3-deoxygluconokinase: WPG_1054, WPG_1068.
3) 2-Dehydro-3-deoxy-6-phospho-D-gluconate <=> D-Glyceraldehyde 3-phosphate + Pyruvate (R05605, EC 4.1.2.14). Catalysed by 2-dehydro-3-deoxyphosphogluconate aldolase / (4S)-4-hydroxy-2-oxoglutarate aldolase: WPG_1052.
4) D-Glyceraldehyde 3-phosphate <=> 3-Phospho-D-glyceroyl phosphate. Reaction R01061 (WPG_0011, WPG_2061, WPG_3304), as in step 5 of reaction sequence 9.
5) 3-Phospho-D-glyceroyl phosphate <=> 3-Phospho-D-glycerate. Reaction R01512 (WPG_1333), as in step 4 of reaction sequence 9.

## Reaction sequence 63 (genes listed for only part of it)
1) D-Fructose 6-phosphate <=> D-Glucosamine 6-phosphate. L-Glutamine + D-Fructose 6-phosphate <=> L-Glutamate + D-Glucosamine 6-phosphate (R00768, EC 2.6.1.16). Catalysed by glutamine---fructose-6-phosphate transaminase (isomerizing): WPG_1576.
2) D-Glucosamine 6-phosphate <=> alpha-D-Glucosamine 1-phosphate. Reaction R02060. No gene is listed for this step.
3) alpha-D-Glucosamine 1-phosphate <=> N-Acetyl-alpha-D-glucosamine 1-phosphate. Reaction R05332. No gene is listed for this step.
4) N-Acetyl-alpha-D-glucosamine 1-phosphate <=> UDP-N-acetyl-alpha-D-glucosamine. Reaction R00416. No gene is listed for this step.
5) UDP-N-acetyl-alpha-D-glucosamine <=> UDP-N-acetyl-3-(1-carboxyvinyl)-D-glucosamine. Phosphoenolpyruvate + UDP-N-acetyl-alpha-D-glucosamine <=> UDP-N-acetyl-3-(1-carboxyvinyl)-D-glucosamine + Orthophosphate (R00660, EC 2.5.1.7). Catalysed by UDP-N-acetylglucosamine 1-carboxyvinyltransferase: WPG_2678.
6) UDP-N-acetyl-3-(1-carboxyvinyl)-D-glucosamine <=> UDP-N-acetylmuramate. UDP-N-acetylmuramate + NAD+ <=> UDP-N-acetyl-3-(1-carboxyvinyl)-D-glucosamine + NADH + H+ (R03191, EC 1.3.1.98). Catalysed by UDP-N-acetylmuramate dehydrogenase: WPG_2071. Alternatively: UDP-N-acetylmuramate + NADP+ <=> UDP-N-acetyl-3-(1-carboxyvinyl)-D-glucosamine + NADPH + H+ (R03192, EC 1.3.1.98). Catalysed by UDP-N-acetylmuramate dehydrogenase: WPG_2071.

## Reaction sequence 64
1) Chorismate <=> Prephenate (R01715, EC 5.4.99.5). Catalysed by chorismate mutase: WPG_0722.
2) Prephenate <=> Phenylpyruvate. Prephenate <=> Phenylpyruvate + H2O + CO2 (R01373, EC 4.2.1.51). Catalysed by prephenate dehydratase: WPG_0725.
3) Phenylpyruvate <=> L-Phenylalanine. L-Phenylalanine + 2-Oxoglutarate <=> Phenylpyruvate + L-Glutamate (R00694, EC 2.6.1.1, 2.6.1.9). Catalysed by aspartate aminotransferase: WPG_2000, WPG_2072; histidinol-phosphate aminotransferase: WPG_3194.

## Reaction sequence 65 (genes listed for only part of it)
1) L-Methionine <=> S-Adenosyl-L-methionine. Orthophosphate + Diphosphate + S-Adenosyl-L-methionine <=> ATP + L-Methionine + H2O (R00177, EC 2.5.1.6). Catalysed by S-adenosylmethionine synthetase: WPG_0741.
2) S-Adenosyl-L-methionine <=> S-Adenosyl-L-homocysteine. Reaction R04858. No gene is listed for this step.
3) S-Adenosyl-L-homocysteine <=> L-Homocysteine. S-Adenosyl-L-homocysteine + H2O <=> Adenosine + L-Homocysteine (R00192, EC 3.13.2.1). Catalysed by adenosylhomocysteinase: WPG_1633.
4) L-Serine + L-Homocysteine <=> L-Cystathionine. Reaction R01290 (WPG_2424, WPG_2973), as in step 1 of reaction sequence 37.

## Reaction sequence 66 (genes listed for only part of it)
1) Tetrahydrofolate <=> 5,10-Methylenetetrahydrofolate. 5,10-Methylenetetrahydrofolate + Glycine + H2O <=> Tetrahydrofolate + L-Serine (R00945, EC 2.1.2.1). Catalysed by glycine hydroxymethyltransferase: WPG_3464.
2) 5,10-Methylenetetrahydrofolate <=> 5,10-Methenyltetrahydrofolate. 5,10-Methylenetetrahydrofolate + NADP+ <=> 5,10-Methenyltetrahydrofolate + NADPH (R01220, EC 1.5.1.5). Catalysed by methylenetetrahydrofolate dehydrogenase (NADP+) / methenyltetrahydrofolate cyclohydrolase: WPG_0483.
3) 5,10-Methenyltetrahydrofolate <=> 10-Formyltetrahydrofolate. 5,10-Methenyltetrahydrofolate + H2O <=> 10-Formyltetrahydrofolate + H+ (R01655, EC 3.5.4.9). Catalysed by methylenetetrahydrofolate dehydrogenase (NADP+) / methenyltetrahydrofolate cyclohydrolase: WPG_0483.
4) 10-Formyltetrahydrofolate <=> Tetrahydrofolate. Reaction R00943. No gene is listed for this step.

## Reaction sequence 67
1) Phosphoenolpyruvate <=> Oxaloacetate. Orthophosphate + Oxaloacetate <=> H2O + Phosphoenolpyruvate + CO2 (R00345, EC 4.1.1.31). Catalysed by phosphoenolpyruvate carboxylase: WPG_1854.
2) Oxaloacetate <=> L-Aspartate. L-Aspartate + 2-Oxoglutarate <=> Oxaloacetate + L-Glutamate (R00355, EC 2.6.1.1). Catalysed by aspartate aminotransferase: WPG_2000, WPG_2072.
3) L-Aspartate <=> Oxaloacetate. Reaction R00355 (WPG_2000, WPG_2072), as in step 2 of reaction sequence 67.
4) Oxaloacetate <=> Phosphoenolpyruvate. Reaction R00341 (WPG_1670), as in step 1 of reaction sequence 9.

## Reaction sequence 68
1) Propanoyl-CoA <=> (S)-Methylmalonyl-CoA. ATP + Propanoyl-CoA + HCO3- <=> ADP + Orthophosphate + (S)-Methylmalonyl-CoA (R01859, EC 6.4.1.3). Catalysed by propionyl-CoA carboxylase beta subunit: WPG_2774.
2) (S)-Methylmalonyl-CoA <=> (R)-Methylmalonyl-CoA. (R)-Methylmalonyl-CoA <=> (S)-Methylmalonyl-CoA (R02765, EC 5.1.99.1). Catalysed by methylmalonyl-CoA/ethylmalonyl-CoA epimerase: WPG_1283.
3) (R)-Methylmalonyl-CoA <=> Succinyl-CoA (R00833, EC 5.4.99.2). Catalysed by methylmalonyl-CoA mutase: WPG_0119, WPG_0121.

## Reaction sequence 69 (genes listed for only part of it)
1) Pyruvate <=> (R)-2-Methylmalate. Reaction R07399. No gene is listed for this step.
2) (R)-2-Methylmalate <=> 2-Methylmaleate. (R)-2-Methylmalate <=> 2-Methylmaleate + H2O (R03896, EC 4.2.1.35). Catalysed by 3-isopropylmalate/(R)-2-methylmalate dehydratase large subunit: WPG_1851; 3-isopropylmalate/(R)-2-methylmalate dehydratase small subunit: WPG_1852.
3) 2-Methylmaleate <=> D-erythro-3-Methylmalate. 2-Methylmaleate + H2O <=> D-erythro-3-Methylmalate (R03898, EC 4.2.1.35). Catalysed by 3-isopropylmalate/(R)-2-methylmalate dehydratase large subunit: WPG_1851; 3-isopropylmalate/(R)-2-methylmalate dehydratase small subunit: WPG_1852.
4) D-erythro-3-Methylmalate <=> 2-Oxobutanoate. 2-Oxobutanoate + CO2 + NADH + H+ <=> D-erythro-3-Methylmalate + NAD+ (R00994, EC 1.1.1.85). Catalysed by 3-isopropylmalate dehydrogenase: WPG_1853.

## Reaction sequence 70 (genes listed for only part of it)
1) Hydroxyproline <=> cis-4-Hydroxy-D-proline (R03296, EC 5.1.1.8). Catalysed by 4-hydroxyproline epimerase: WPG_1843.
2) cis-4-Hydroxy-D-proline <=> 1-Pyrroline-4-hydroxy-2-carboxylate. Reaction R11428. No gene is listed for this step.
3) 1-Pyrroline-4-hydroxy-2-carboxylate <=> 2,5-Dioxopentanoate. 1-Pyrroline-4-hydroxy-2-carboxylate + H2O <=> 2,5-Dioxopentanoate + Ammonia (R02280, EC 3.5.4.22). Catalysed by 1-pyrroline-4-hydroxy-2-carboxylate deaminase: WPG_1845.
4) 2,5-Dioxopentanoate <=> 2-Oxoglutarate. 2,5-Dioxopentanoate + NADP+ + H2O <=> 2-Oxoglutarate + NADPH + H+ (R00264, EC 1.2.1.26, 1.2.1.3). Catalysed by aldehyde dehydrogenase (NAD+): WPG_0936; 2,5-dioxopentanoate dehydrogenase: WPG_1844.

## Reaction sequence 71 (genes listed for only part of it)
1) D-Galactose <=> alpha-D-Galactose. Reaction R10619. No gene is listed for this step.
2) alpha-D-Galactose <=> alpha-D-Galactose 1-phosphate. ATP + alpha-D-Galactose <=> ADP + alpha-D-Galactose 1-phosphate (R01092, EC 2.7.1.6). Catalysed by galactokinase: WPG_2633.
3) alpha-D-Galactose 1-phosphate + UDP-glucose <=> UDP-alpha-D-galactose + D-Glucose 1-phosphate. Reaction R00955. No gene is listed for this step.
4) UDP-alpha-D-galactose <=> UDP-glucose. UDP-glucose <=> UDP-alpha-D-galactose (R00291, EC 5.1.3.2). Catalysed by UDP-glucose 4-epimerase: WPG_0178, WPG_0780, WPG_0816.

## Reaction sequence 72 (genes listed for only part of it)
1) UDP-N-acetyl-alpha-D-glucosamine <=> N-Acetyl-D-mannosamine. UDP-N-acetyl-alpha-D-glucosamine + H2O <=> N-Acetyl-D-mannosamine + UDP (R00414, EC 3.2.1.183). Catalysed by UDP-N-acetylglucosamine 2-epimerase (hydrolysing): WPG_0169.
2) N-Acetyl-D-mannosamine <=> N-Acetylneuraminate. N-Acetylneuraminate + Orthophosphate <=> N-Acetyl-D-mannosamine + Phosphoenolpyruvate + H2O (R01804, EC 2.5.1.56). Catalysed by N-acetylneuraminate synthase: WPG_0171.
3) N-Acetylneuraminate <=> CMP-N-acetylneuraminate. Reaction R01117. No gene is listed for this step.

## Reaction sequence 73 (genes listed for only part of it)
1) Sedoheptulose 7-phosphate <=> D-glycero-alpha-D-manno-Heptose 7-phosphate (R09769, EC 5.3.1.28). Catalysed by D-sedoheptulose 7-phosphate isomerase: WPG_0813.
2) D-glycero-alpha-D-manno-Heptose 7-phosphate <=> D-glycero-alpha-D-manno-Heptose 1,7-bisphosphate. D-glycero-alpha-D-manno-Heptose 7-phosphate + ATP <=> D-glycero-alpha-D-manno-Heptose 1,7-bisphosphate + ADP (R09770, EC 2.7.1.168). Catalysed by D-glycero-alpha-D-manno-heptose-7-phosphate kinase: WPG_0814.
3) D-glycero-alpha-D-manno-Heptose 1,7-bisphosphate <=> D-glycero-alpha-D-manno-Heptose 1-phosphate. Reaction R09771. No gene is listed for this step.
4) D-glycero-alpha-D-manno-Heptose 1-phosphate <=> GDP-D-glycero-alpha-D-manno-heptose. Reaction R09772. No gene is listed for this step.

## Reaction sequence 74 (genes listed for only part of it)
1) Lycopene <=> delta-Carotene. Reaction R06963. No gene is listed for this step.
2) delta-Carotene <=> alpha-Carotene (R06962, EC 5.5.1.19). Catalysed by lycopene beta-cyclase: WPG_0049.
3) alpha-Carotene <=> Zeinoxanthin. alpha-Carotene + 2 Reduced ferredoxin + H+ + Oxygen <=> Zeinoxanthin + 2 Oxidized ferredoxin + H2O (R07530, EC 1.14.15.24). Catalysed by beta-carotene 3-hydroxylase: WPG_0039.
4) Zeinoxanthin <=> Lutein. Reaction R07531. No gene is listed for this step.

## Further reactions
- (S)-3-Hydroxyhexadecanoyl-CoA <=> 3-Oxopalmitoyl-CoA. (S)-3-Hydroxyhexadecanoyl-CoA + NAD+ <=> 3-Oxopalmitoyl-CoA + NADH + H+ (R04737, EC 1.1.1.35). Catalysed by 3-hydroxyacyl-CoA dehydrogenase: WPG_2559.
- 3-Oxopalmitoyl-CoA <=> Tetradecanoyl-CoA + Acetyl-CoA. Tetradecanoyl-CoA + Acetyl-CoA <=> CoA + 3-Oxopalmitoyl-CoA (R03991, EC 2.3.1.16). Catalysed by acetyl-CoA acyltransferase: WPG_2558.
- (S)-3-Hydroxytetradecanoyl-CoA <=> 3-Oxotetradecanoyl-CoA. (S)-3-Hydroxytetradecanoyl-CoA + NAD+ <=> 3-Oxotetradecanoyl-CoA + NADH (R04739, EC 1.1.1.35). Catalysed by 3-hydroxyacyl-CoA dehydrogenase: WPG_2559.
- 3-Oxotetradecanoyl-CoA <=> Lauroyl-CoA + Acetyl-CoA. Lauroyl-CoA + Acetyl-CoA <=> CoA + 3-Oxotetradecanoyl-CoA (R03858, EC 2.3.1.16). Catalysed by acetyl-CoA acyltransferase: WPG_2558.
- (S)-3-Hydroxydodecanoyl-CoA <=> 3-Oxododecanoyl-CoA. (S)-3-Hydroxydodecanoyl-CoA + NAD+ <=> 3-Oxododecanoyl-CoA + NADH + H+ (R04741, EC 1.1.1.35). Catalysed by 3-hydroxyacyl-CoA dehydrogenase: WPG_2559.
- 3-Oxododecanoyl-CoA <=> Decanoyl-CoA + Acetyl-CoA. Decanoyl-CoA + Acetyl-CoA <=> CoA + 3-Oxododecanoyl-CoA (R04742, EC 2.3.1.16). Catalysed by acetyl-CoA acyltransferase: WPG_2558.
- (S)-Hydroxydecanoyl-CoA <=> 3-Oxodecanoyl-CoA. (S)-Hydroxydecanoyl-CoA + NAD+ <=> 3-Oxodecanoyl-CoA + NADH + H+ (R04743, EC 1.1.1.35). Catalysed by 3-hydroxyacyl-CoA dehydrogenase: WPG_2559.
- 3-Oxodecanoyl-CoA <=> Octanoyl-CoA + Acetyl-CoA. Octanoyl-CoA + Acetyl-CoA <=> CoA + 3-Oxodecanoyl-CoA (R03778, EC 2.3.1.16). Catalysed by acetyl-CoA acyltransferase: WPG_2558.
- (S)-3-Hydroxyoctanoyl-CoA <=> 3-Oxooctanoyl-CoA. (S)-3-Hydroxyoctanoyl-CoA + NAD+ <=> 3-Oxooctanoyl-CoA + NADH + H+ (R04745, EC 1.1.1.35). Catalysed by 3-hydroxyacyl-CoA dehydrogenase: WPG_2559.
- 3-Oxooctanoyl-CoA <=> Hexanoyl-CoA + Acetyl-CoA. Hexanoyl-CoA + Acetyl-CoA <=> CoA + 3-Oxooctanoyl-CoA (R04747, EC 2.3.1.16). Catalysed by acetyl-CoA acyltransferase: WPG_2558.
- (S)-Hydroxyhexanoyl-CoA <=> 3-Oxohexanoyl-CoA. (S)-Hydroxyhexanoyl-CoA + NAD+ <=> 3-Oxohexanoyl-CoA + NADH + H+ (R04748, EC 1.1.1.35). Catalysed by 3-hydroxyacyl-CoA dehydrogenase: WPG_2559.
- 3-Oxohexanoyl-CoA <=> Butanoyl-CoA + Acetyl-CoA. Acetyl-CoA + Butanoyl-CoA <=> CoA + 3-Oxohexanoyl-CoA (R01177, EC 2.3.1.16, 2.3.1.9). Catalysed by acetyl-CoA C-acetyltransferase: WPG_3316; acetyl-CoA acyltransferase: WPG_2558.
- Crotonoyl-CoA <=> (S)-3-Hydroxybutanoyl-CoA. (S)-3-Hydroxybutanoyl-CoA <=> Crotonoyl-CoA + H2O (R03026, EC 4.2.1.150). Catalysed by short-chain-enoyl-CoA hydratase: WPG_1448.
- (S)-3-Hydroxybutanoyl-CoA <=> Acetoacetyl-CoA. (S)-3-Hydroxybutanoyl-CoA + NAD+ <=> Acetoacetyl-CoA + NADH + H+ (R01975, EC 1.1.1.35). Catalysed by 3-hydroxyacyl-CoA dehydrogenase: WPG_2559.
- 2-Hydroxymuconate semialdehyde <=> 2-Hydroxymuconate. 2-Hydroxymuconate semialdehyde + NAD+ + H2O <=> 2-Hydroxymuconate + NADH + H+ (R02762, EC 1.2.1.85). Catalysed by aminomuconate-semialdehyde/2-hydroxymuconate-6-semialdehyde dehydrogenase: WPG_2044.
- 2-Hydroxy-5-methyl-cis,cis-muconic semialdehyde <=> 2-Hydroxy-5-methyl-cis,cis-muconate. 2-Hydroxy-5-methyl-cis,cis-muconic semialdehyde + NAD+ + H2O <=> 2-Hydroxy-5-methyl-cis,cis-muconate + NADH + H+ (R05353, EC 1.2.1.85). Catalysed by aminomuconate-semialdehyde/2-hydroxymuconate-6-semialdehyde dehydrogenase: WPG_2044.
- 3-Oxo-OPC8-CoA <=> OPC6-CoA. OPC6-CoA + Acetyl-CoA <=> CoA + 3-Oxo-OPC8-CoA (R07891, EC 2.3.1.16). Catalysed by acetyl-CoA acyltransferase: WPG_2558.
- 3-Oxo-OPC6-CoA <=> OPC4-CoA. OPC4-CoA + Acetyl-CoA <=> CoA + 3-Oxo-OPC6-CoA (R07895, EC 2.3.1.16). Catalysed by acetyl-CoA acyltransferase: WPG_2558.
- 3-Oxo-OPC4-CoA <=> (+)-7-Isojasmonic acid CoA. (+)-7-Isojasmonic acid CoA + Acetyl-CoA <=> CoA + 3-Oxo-OPC4-CoA (R07899, EC 2.3.1.16). Catalysed by acetyl-CoA acyltransferase: WPG_2558.
- (2S)-Ethylmalonyl-CoA <=> (2R)-Ethylmalonyl-CoA (R09979, EC 5.1.99.1). Catalysed by methylmalonyl-CoA/ethylmalonyl-CoA epimerase: WPG_1283.
- 2-Oxoglutarate <=> L-Glutamate. L-Glutamate + NADP+ + H2O <=> 2-Oxoglutarate + Ammonia + NADPH + H+ (R00248, EC 1.4.1.13, 1.4.1.4). Catalysed by glutamate dehydrogenase (NADP+): WPG_1540; glutamate synthase (NADPH) large chain: WPG_1859; glutamate synthase (NADPH) small chain: WPG_1860.
- D-Erythrose 4-phosphate + Glycerone phosphate <=> Sedoheptulose 1,7-bisphosphate. Sedoheptulose 1,7-bisphosphate <=> Glycerone phosphate + D-Erythrose 4-phosphate (R01829, EC 4.1.2.13). Catalysed by fructose-bisphosphate aldolase, class II: WPG_1990.
- Glutaryl-CoA <=> Crotonoyl-CoA. Glutaryl-CoA + Electron-transferring flavoprotein <=> Crotonoyl-CoA + Reduced electron-transferring flavoprotein + CO2 (R02488, EC 1.3.8.6). Catalysed by glutaryl-CoA dehydrogenase: WPG_1693.
- L-2-Aminoadipate 6-semialdehyde <=> L-2-Aminoadipate (R13037). Catalysed by L-aminoadipate-semialdehyde dehydrogenase: WPG_1140.
- D-Glycerate <=> 2-Phospho-D-glycerate. D-Glycerate + ATP <=> 2-Phospho-D-glycerate + ADP (R08572, EC 2.7.1.165). Catalysed by glycerate 2-kinase: WPG_1658.
- L-Proline <=> L-Prolyl-[pcp]. L-Proline + Peptidyl-carrier protein + ATP <=> L-Prolyl-[pcp] + AMP + Diphosphate (R06746, EC 6.2.1.53). Catalysed by L-proline---[L-prolyl-carrier protein] ligase: WPG_0385.
- L-Prolyl-[pcp] <=> Pyrrole-2-carbonyl-[pcp]. L-Prolyl-[pcp] + 2 Electron-transferring flavoprotein <=> Pyrrole-2-carbonyl-[pcp] + 2 Reduced electron-transferring flavoprotein (R06747, EC 1.3.8.14). Catalysed by L-prolyl-PCP dehydrogenase: WPG_0386.
- Uridine <=> alpha-D-Ribose 1-phosphate. Uridine + Orthophosphate <=> Uracil + alpha-D-Ribose 1-phosphate (R01876, EC 2.4.2.3). Catalysed by uridine phosphorylase: WPG_3061.
- Thiamin monophosphate <=> Thiamin diphosphate. ATP + Thiamin monophosphate <=> ADP + Thiamin diphosphate (R00617, EC 2.7.4.16). Catalysed by thiamine-monophosphate kinase: WPG_1183.
- 2-Methoxy-6-all-trans-polyprenyl-1,4-benzoquinol <=> 5-Methoxy-2-methyl-3-(all-trans-polyprenyl)benzene-1,4-diol. S-Adenosyl-L-methionine + 2-Methoxy-6-all-trans-polyprenyl-1,4-benzoquinol <=> S-Adenosyl-L-homocysteine + 5-Methoxy-2-methyl-3-(all-trans-polyprenyl)benzene-1,4-diol (R09737, EC 2.1.1.201). Catalysed by demethylmenaquinone methyltransferase / 2-methoxy-6-polyprenyl-1,4-benzoquinol methylase: WPG_1994.
- Cob(II)yrinate a,c diamide <=> Adenosyl cobyrinate a,c diamide. 2 ATP + 2 Cob(II)yrinate a,c diamide + [Reduced NADPH---hemoprotein reductase] <=> 2 Triphosphate + 2 Adenosyl cobyrinate a,c diamide + [Oxidized NADPH---hemoprotein reductase] (R12184, EC 2.5.1.17). Catalysed by cob(I)alamin adenosyltransferase: WPG_0194.
- 2-Hydroxy-6-ketononatrienedioate <=> 2-Hydroxy-2,4-pentadienoate. 2-Hydroxy-6-ketononatrienedioate + H2O <=> 2-Hydroxy-2,4-pentadienoate + Fumarate (R06789, EC 3.7.1.14). Catalysed by 2-hydroxy-6-oxonona-2,4-dienedioate hydrolase: WPG_1927.
- Coproporphyrin III <=> Fe-coproporphyrin III. Fe-coproporphyrin III + 2 H+ <=> Coproporphyrin III + Fe2+ (R11329, EC 4.99.1.9). Catalysed by protoporphyrin/coproporphyrin ferrochelatase: WPG_1443.
- Glycine <=> Iminoglycine. Glycine + Oxygen <=> Iminoglycine + Hydrogen peroxide (R07463, EC 1.4.3.19). Catalysed by glycine oxidase: WPG_2112.
- (Z)-But-2-ene-1,2,3-tricarboxylate <=> (2S,3R)-3-Hydroxybutane-1,2,3-tricarboxylate. (2S,3R)-3-Hydroxybutane-1,2,3-tricarboxylate <=> (Z)-But-2-ene-1,2,3-tricarboxylate + H2O (R04425, EC 4.2.1.99). Catalysed by aconitate hydratase A / 2-methylisocitrate dehydratase: WPG_0042.
- L-Leucine <=> 4-Methyl-2-oxopentanoate. L-Leucine + 2-Oxoglutarate <=> 4-Methyl-2-oxopentanoate + L-Glutamate (R01090, EC 2.6.1.42). Catalysed by branched-chain amino acid aminotransferase: WPG_0338, WPG_0674, WPG_2670.
- 4-Methyl-2-oxopentanoate + Thiamin diphosphate <=> 3-Methyl-1-hydroxybutyl-ThPP + CO2 (R07601, EC 1.2.4.4). Catalysed by 2-oxoisovalerate dehydrogenase E1 component: WPG_0673, WPG_3065.
- 3-Methyl-1-hydroxybutyl-ThPP + Enzyme N6-(lipoyl)lysine <=> [Dihydrolipoyllysine-residue (2-methylpropanoyl)transferase] S-(3-methylbutanoyl)dihydrolipoyllysine + Thiamin diphosphate (R07602, EC 1.2.4.4). Catalysed by 2-oxoisovalerate dehydrogenase E1 component: WPG_0673, WPG_3065.
- 3-Methylcrotonyl-CoA <=> 3-Methylglutaconyl-CoA. ATP + 3-Methylcrotonyl-CoA + HCO3- <=> ADP + Orthophosphate + 3-Methylglutaconyl-CoA (R04138, EC 6.4.1.4). Catalysed by 3-methylcrotonyl-CoA carboxylase beta subunit: WPG_3298.
- (S)-3-Hydroxy-3-methylglutaryl-CoA <=> Acetoacetate. (S)-3-Hydroxy-3-methylglutaryl-CoA <=> Acetyl-CoA + Acetoacetate (R01360, EC 4.1.3.4). Catalysed by hydroxymethylglutaryl-CoA lyase: WPG_0062.
- D-Glyceraldehyde 3-phosphate + Pyruvate <=> 1-Deoxy-D-xylulose 5-phosphate. Pyruvate + D-Glyceraldehyde 3-phosphate <=> 1-Deoxy-D-xylulose 5-phosphate + CO2 (R05636, EC 2.2.1.7). Catalysed by 1-deoxy-D-xylulose-5-phosphate synthase: WPG_1011.
- Coenzyme M 7-mercaptoheptanoylthreonine-phosphate heterodisulfide <=> Coenzyme B + Coenzyme M. Coenzyme M 7-mercaptoheptanoylthreonine-phosphate heterodisulfide + Dihydromethanophenazine <=> Coenzyme B + Coenzyme M + Methanophenazine (R04540, EC 1.8.98.1). Catalysed by heterodisulfide reductase subunit D: WPG_3012.
- Anthraniloyl-CoA <=> 2-Methylquinolin-4-ol. Anthraniloyl-CoA + 2 Malonyl-CoA <=> 2-Methylquinolin-4-ol + 3 CO2 + 3 CoA (R12049, EC 2.3.1.-). Catalysed by acyl carrier protein: WPG_1211.
- Indoleglycerol phosphate <=> Indole. Indoleglycerol phosphate <=> Indole + D-Glyceraldehyde 3-phosphate (R02340, EC 4.2.1.20). Catalysed by tryptophan synthase alpha chain: WPG_2264; tryptophan synthase beta chain: WPG_2265.
- Acetate <=> Acetyl-CoA. ATP + Acetate + CoA <=> AMP + Diphosphate + Acetyl-CoA (R00235, EC 6.2.1.1). Catalysed by acetyl-CoA synthetase: WPG_1268, WPG_2954.
- L-Gulonate <=> L-Gulono-1,4-lactone. L-Gulono-1,4-lactone + H2O <=> L-Gulonate (R02933, EC 3.1.1.17). Catalysed by gluconolactonase: WPG_1282.
- 5,10-Methylenetetrahydrofolate <=> 5-Methyltetrahydrofolate. 5-Methyltetrahydrofolate + NAD+ <=> 5,10-Methylenetetrahydrofolate + NADH + H+ (R07168, EC 1.5.1.54). Catalysed by methylenetetrahydrofolate reductase (NADH): WPG_1042.
- 2-Oxo-3-hydroxy-4-phosphobutanoate <=> O-Phospho-4-hydroxy-L-threonine. O-Phospho-4-hydroxy-L-threonine + 2-Oxoglutarate <=> 2-Oxo-3-hydroxy-4-phosphobutanoate + L-Glutamate (R05085, EC 2.6.1.52). Catalysed by phosphoserine aminotransferase: WPG_3258.
- 3-Amino-2-oxopropyl phosphate <=> Pyridoxine phosphate. 3-Amino-2-oxopropyl phosphate + 1-Deoxy-D-xylulose 5-phosphate <=> Pyridoxine phosphate + Orthophosphate + 2 H2O (R05838, EC 2.6.99.2). Catalysed by pyridoxine 5-phosphate synthase: WPG_0852.
- Pyridoxine phosphate <=> Pyridoxal phosphate. Pyridoxine phosphate + Oxygen <=> Hydrogen peroxide + Pyridoxal phosphate (R00278, EC 1.4.3.5). Catalysed by pyridoxamine 5'-phosphate oxidase: WPG_2917.
- D-Glyceraldehyde 3-phosphate <=> 3-Phospho-D-glycerate. D-Glyceraldehyde 3-phosphate + NADP+ + H2O <=> 3-Phospho-D-glycerate + NADPH + H+ (R01058, EC 1.2.1.9). Catalysed by glyceraldehyde-3-phosphate dehydrogenase (NADP+): WPG_1870.
- Thiamin monophosphate <=> Thiamine. Thiamin monophosphate + H2O <=> Thiamine + Orthophosphate (R02135, EC 3.1.3.100). Catalysed by ribosome biogenesis GTPase / thiamine phosphate phosphatase: WPG_0715.
- UDP-N-acetyl-alpha-D-glucosamine <=> UDP-2-acetamido-2,6-dideoxy-beta-L-arabino-hexos-4-ulose. UDP-N-acetyl-alpha-D-glucosamine <=> UDP-2-acetamido-2,6-dideoxy-beta-L-arabino-hexos-4-ulose + H2O (R09697, EC 4.2.1.115). Catalysed by UDP-N-acetylglucosamine 4,6-dehydratase: WPG_0832.
- 2-trans,6-trans-Farnesal <=> Farnesoic acid. 2-trans,6-trans-Farnesal + NAD+ + H2O <=> Farnesoic acid + NADH + H+ (R08146, EC 1.2.1.3). Catalysed by aldehyde dehydrogenase (NAD+): WPG_0936.
- L-Threonine <=> 2-Oxobutanoate. L-Threonine <=> 2-Oxobutanoate + Ammonia (R00996, EC 4.3.1.19). Catalysed by threonine dehydratase: WPG_1871.
- (Gal)1 (GlcNAc)2 (S)1 <=> (Gal)1 (GlcNAc)1 (S)1. G13074 + H2O <=> G01391 + N-Acetyl-D-glucosamine (R07809, EC 3.2.1.52). Catalysed by hexosaminidase: WPG_0924, WPG_1273.
- (Gal)1 (GlcNAc)2 (S)2 <=> (Gal)1 (GlcNAc)1 (S)1. G13073 + H2O <=> G01391 + N-Acetyl-D-glucosamine 6-sulfate (R07810, EC 3.2.1.52). Catalysed by hexosaminidase: WPG_0924, WPG_1273.
- 7,8-Dihydroneopterin 3'-triphosphate <=> 6-Pyruvoyltetrahydropterin. 7,8-Dihydroneopterin 3'-triphosphate <=> 6-Pyruvoyltetrahydropterin + Triphosphate (R04286, EC 4.2.3.12). Catalysed by 6-pyruvoyltetrahydropterin/6-carboxytetrahydropterin synthase: WPG_1225, WPG_2456.
- L-Serine <=> O-Acetyl-L-serine. L-Serine + Acetyl-CoA <=> O-Acetyl-L-serine + CoA (R00586, EC 2.3.1.30). Catalysed by serine O-acetyltransferase: WPG_0170, WPG_3222.
- N-Acetyl-D-mannosamine 6-phosphate <=> N-Acetylneuraminate 9-phosphate. N-Acetylneuraminate 9-phosphate + Orthophosphate <=> N-Acetyl-D-mannosamine 6-phosphate + Phosphoenolpyruvate + H2O (R04435, EC 2.5.1.56). Catalysed by N-acetylneuraminate synthase: WPG_0171.
- Ammonia <=> L-Glutamine. ATP + L-Glutamate + Ammonia <=> ADP + Orthophosphate + L-Glutamine (R00253, EC 6.3.1.2). Catalysed by glutamine synthetase: WPG_0370, WPG_0371.
- 2,4-Bis(acetamido)-2,4,6-trideoxy-beta-L-altropyranose <=> Pseudaminic acid. 2,4-Bis(acetamido)-2,4,6-trideoxy-beta-L-altropyranose + Phosphoenolpyruvate + H2O <=> Pseudaminic acid + Orthophosphate (R09841, EC 2.5.1.97). Catalysed by pseudaminic acid synthase: WPG_0822.
- (2R)-3-Sulfolactate <=> 3-Sulfopyruvate. (2R)-3-Sulfolactate + NAD+ <=> 3-Sulfopyruvate + NADH + H+ (R07136, EC 1.1.1.37). Catalysed by malate dehydrogenase: WPG_0446.
- N-Acetylornithine <=> L-Ornithine. N-Acetylornithine + H2O <=> Acetate + L-Ornithine (R00669, EC 3.5.1.16). Catalysed by acetylornithine deacetylase: WPG_1862.
- Sedoheptulose 7-phosphate <=> D-glycero-beta-D-manno-Heptose 7-phosphate (R05645, EC 5.3.1.28). Catalysed by D-sedoheptulose 7-phosphate isomerase: WPG_0813.
- 3-Dehydrosphinganine <=> Sphinganine. Sphinganine + NADP+ <=> 3-Dehydrosphinganine + NADPH + H+ (R02978, EC 1.1.1.102). Catalysed by 3-dehydrosphinganine reductase: WPG_3453.
- L-Serine <=> Pyruvate. L-Serine <=> Pyruvate + Ammonia (R00220, EC 4.3.1.17, 4.3.1.19). Catalysed by L-serine dehydratase: WPG_3403; threonine dehydratase: WPG_1871.
- 3-Aminopropanal <=> beta-Alanine. 3-Aminopropanal + NAD+ + H2O <=> beta-Alanine + NADH + H+ (R00904, EC 1.2.1.3). Catalysed by aldehyde dehydrogenase (NAD+): WPG_0936.
- 8-Amino-7-(carboxyamino)nonanoate <=> Dethiobiotin. 8-Amino-7-(carboxyamino)nonanoate + ATP <=> Dethiobiotin + ADP + Orthophosphate (R12934, EC 6.3.3.3). Catalysed by dethiobiotin synthetase: WPG_1556.
- L-Histidine <=> Hercynine. L-Histidine + 3 S-Adenosyl-L-methionine + H+ <=> Hercynine + 3 S-Adenosyl-L-homocysteine (R01169, EC 2.1.1.44). Catalysed by L-histidine Nalpha-methyltransferase: WPG_1786.
- UDP-2-acetamido-2-deoxy-alpha-D-ribo-hex-3-uluronate <=> UDP-2-acetamido-3-amino-2,3-dideoxy-alpha-D-glucuronate. UDP-2-acetamido-2-deoxy-alpha-D-ribo-hex-3-uluronate + L-Glutamate <=> UDP-2-acetamido-3-amino-2,3-dideoxy-alpha-D-glucuronate + 2-Oxoglutarate (R10141, EC 2.6.1.98). Catalysed by UDP-2-acetamido-2-deoxy-ribo-hexuluronate aminotransferase: WPG_0781.
- Decaprenol phosphate + UDP-N-acetyl-D-glucosamine <=> GlcNAc-pyrophosphoryldecaprenol. UDP-N-acetyl-D-glucosamine + Decaprenol phosphate <=> UMP + GlcNAc-pyrophosphoryldecaprenol (R12075, EC 2.7.8.35). Catalysed by UDP-GlcNAc:undecaprenyl-phosphate/decaprenyl-phosphate GlcNAc-1-phosphate transferase: WPG_0833, WPG_1976.
- N4-Acetylaminobutanal <=> 4-Acetamidobutanoate. N4-Acetylaminobutanal + NAD+ + H2O <=> 4-Acetamidobutanoate + NADH + H+ (R05050, EC 1.2.1.3). Catalysed by aldehyde dehydrogenase (NAD+): WPG_0936.
- Guanidinoacetate <=> Creatine. S-Adenosyl-L-methionine + Guanidinoacetate <=> S-Adenosyl-L-homocysteine + Creatine (R01883, EC 2.1.1.2). Catalysed by guanidinoacetate N-methyltransferase: WPG_0392.
- (S)-Malate <=> Pyruvate + CO2. (S)-Malate + NADP+ <=> Pyruvate + CO2 + NADPH + H+ (R00216, EC 1.1.1.40). Catalysed by malate dehydrogenase (oxaloacetate-decarboxylating)(NADP+): WPG_0898.
- 1-Acyl-sn-glycerol 3-phosphate <=> Phosphatidate. Phosphatidate + CoA <=> 1-Acyl-sn-glycerol 3-phosphate + Acyl-CoA (R02241, EC 2.3.1.51). Catalysed by 1-acyl-sn-glycerol-3-phosphate acyltransferase: WPG_1395, WPG_1456.
- Canthaxanthin <=> Phoenicoxanthin. Canthaxanthin + 2 Reduced ferredoxin + H+ + Oxygen <=> Phoenicoxanthin + 2 Oxidized ferredoxin + H2O (R07568, EC 1.14.15.24). Catalysed by beta-carotene 3-hydroxylase: WPG_0039.
- Phoenicoxanthin <=> Astaxanthin. Phoenicoxanthin + 2 Reduced ferredoxin + H+ + Oxygen <=> Astaxanthin + 2 Oxidized ferredoxin + H2O (R07572, EC 1.14.15.24). Catalysed by beta-carotene 3-hydroxylase: WPG_0039.
- 1,6-Anhydro-N-acetyl-beta-muramate <=> N-Acetylmuramic acid 6-phosphate. ATP + 1,6-Anhydro-N-acetyl-beta-muramate + H2O <=> ADP + N-Acetylmuramic acid 6-phosphate (R12755, EC 2.7.1.170). Catalysed by anhydro-N-acetylmuramic acid kinase: WPG_0628.
- Prephenate <=> 3-(4-Hydroxyphenyl)pyruvate. Prephenate + NAD+ <=> 3-(4-Hydroxyphenyl)pyruvate + CO2 + NADH + H+ (R01728, EC 1.3.1.12). Catalysed by prephenate dehydrogenase: WPG_0723.
- alpha-D-Glucose 6-phosphate <=> D-Glucose 1-phosphate. D-Glucose 1-phosphate <=> alpha-D-Glucose 6-phosphate (R00959, EC 5.4.2.2). Catalysed by phosphoglucomutase: WPG_2583.
- L-Arogenate <=> L-Phenylalanine. L-Arogenate <=> L-Phenylalanine + H2O + CO2 (R00691, EC 4.2.1.51). Catalysed by prephenate dehydratase: WPG_0725.
- L-Glutamate 5-semialdehyde <=> L-Glutamate. L-Glutamate 5-semialdehyde + NADP+ + H2O <=> L-Glutamate + NADPH + H+ (R13148, EC 1.2.1.88). Catalysed by 1-pyrroline-5-carboxylate dehydrogenase: WPG_2009.
- UDP-glucuronate <=> UDP-D-xylose. UDP-glucuronate <=> UDP-D-xylose + CO2 (R01384, EC 4.1.1.35). Catalysed by UDP-glucuronate decarboxylase: WPG_0184, WPG_1973.
- gamma-L-Glutamyl-L-cysteine <=> Glutathione. ATP + gamma-L-Glutamyl-L-cysteine + Glycine <=> ADP + Orthophosphate + Glutathione (R00497, EC 6.3.2.3). Catalysed by glutathione synthase: WPG_3052.
- D-Glucose 1-phosphate <=> D-Glucose 6-phosphate (R08639, EC 5.4.2.2). Catalysed by phosphoglucomutase: WPG_2583.
- Hexadecanoic acid <=> Palmitoyl-CoA. ATP + Hexadecanoic acid + CoA <=> AMP + Palmitoyl-CoA + Diphosphate (R01280, EC 6.2.1.3). Catalysed by long-chain-fatty-acid---CoA ligase: WPG_2562.
- D-Ribose 5-phosphate <=> 5-Phospho-alpha-D-ribose 1-diphosphate. ATP + D-Ribose 5-phosphate <=> AMP + 5-Phospho-alpha-D-ribose 1-diphosphate (R01049, EC 2.7.6.1). Catalysed by ribose-phosphate pyrophosphokinase: WPG_1074.
- 2-Oxoadipate <=> Glutaryl-CoA. 2-Oxoadipate + CoA + NAD+ <=> Glutaryl-CoA + CO2 + NADH + H+ (R01933, EC 1.2.1.-). Catalysed by dihydrolipoyl dehydrogenase: WPG_2888, WPG_3438; 2-oxoglutarate dehydrogenase E2 component (dihydrolipoamide succinyltransferase): WPG_0675, WPG_0992, WPG_2505.
- Malonyl-[acyl-carrier protein] + Hexadecanoyl-[acp] <=> 3-Oxostearoyl-[acp]. Hexadecanoyl-[acp] + Malonyl-[acyl-carrier protein] <=> 3-Oxostearoyl-[acp] + Acyl-carrier protein + CO2 (R07762, EC 2.3.1.179). Catalysed by 3-oxoacyl-[acyl-carrier-protein] synthase II: WPG_1210.
- 3-Oxostearoyl-[acp] <=> (3R)-3-Hydroxyoctadecanoyl-[acyl-carrier protein]. 3-Oxostearoyl-[acp] + NADPH + H+ <=> (3R)-3-Hydroxyoctadecanoyl-[acyl-carrier protein] + NADP+ (R07763, EC 1.1.1.100). Catalysed by 3-oxoacyl-[acyl-carrier protein] reductase: WPG_0611, WPG_2042, WPG_3018, WPG_3199.
- (2E)-Octadecenoyl-[acp] <=> Octadecanoyl-[acyl-carrier protein]. (2E)-Octadecenoyl-[acp] + NADH + H+ <=> Octadecanoyl-[acyl-carrier protein] + NAD+ (R07765, EC 1.3.1.9). Catalysed by enoyl-[acyl-carrier protein] reductase I: WPG_3504; enoyl-[acyl-carrier protein] reductase II: WPG_0218.
- Links beta-Carotene and Zeaxanthin. beta-Carotene + 4 Reduced ferredoxin + 2 H+ + 2 Oxygen <=> Zeaxanthin + 4 Oxidized ferredoxin + 2 H2O (R09747, EC 1.14.15.24). Catalysed by beta-carotene 3-hydroxylase: WPG_0039.
- CoA <=> Acyl-carrier protein. CoA + Apo-[acyl-carrier protein] <=> Adenosine 3',5'-bisphosphate + Acyl-carrier protein (R01625, EC 2.7.8.-). Catalysed by 4'-phosphopantetheinyl transferase: WPG_0394, WPG_1634.
- Acyl-carrier protein <=> Pantetheine 4'-phosphate. Acyl-carrier protein + H2O <=> Pantetheine 4'-phosphate + Apo-[acyl-carrier protein] (R01623, EC 3.1.4.14). Catalysed by acyl carrier protein phosphodiesterase: WPG_2845.
- Hexadecanoyl-[acp] <=> Hexadecenoyl-[acyl-carrier protein]. Hexadecanoyl-[acp] + 2 Reduced ferredoxin + Oxygen + 2 H+ <=> Hexadecenoyl-[acyl-carrier protein] + 2 Oxidized ferredoxin + 2 H2O (R08161, EC 1.14.19.2). Catalysed by acyl-[acyl-carrier protein] desaturase: WPG_1455.

Name of this pathway: Metabolic pathways - Winogradskyella sp. PG-2
KEGG pathway win01100
